# Nucleotide excision repair - Sphingomonas sp. M1-B02
KEGG pathway spmb03420
Organism: Sphingomonas sp. M1-B02 (Prokaryotes > Bacteria > Alphaproteobacteria > Sphingomonas)
Derived from the reference map by orthology, which does not show that the pathway is active here.
Only part of this genome's gene assignments is listed here.
Class: Genetic Information Processing > Replication and repair

## Genes
  ligA (OKW87_15050): DNA ligase (NAD+) [K01972; EC 6.5.1.2]
  polA (OKW87_13650): DNA polymerase I [K02335; EC 2.7.7.7]
  uvrB (OKW87_15070): excinuclease ABC subunit B [K03702]
  uvrC (OKW87_16005): excinuclease ABC subunit C [K03703]
  mfd (OKW87_04690): transcription-repair coupling factor (superfamily II helicase) [K03723; EC 5.6.2.4]
